Pathway: Microbial metabolism in diverse environments - Bosea vaviloviae (part 3 of 3)
KEGG pathway bvv01120
Organism: Bosea vaviloviae (Prokaryotes > Bacteria > Alphaproteobacteria > Allobosea)
Projected from a reference pathway through KEGG orthologs, so not all of it need apply to this organism.

## Further reactions
D-Glucose 1-phosphate <=> UDP-glucose. UTP + D-Glucose 1-phosphate <=> Diphosphate + UDP-glucose (R00289, EC 2.7.7.9). Catalysed by UTP--glucose-1-phosphate uridylyltransferase: BHK69_00920.
UDP-glucose <=> UDP-glucuronate. UDP-glucose + H2O + 2 NAD+ <=> UDP-glucuronate + 2 NADH + 2 H+ (R00286, EC 1.1.1.22). Catalysed by UDPglucose 6-dehydrogenase: BHK69_07945.
4-Carboxy-4-hydroxy-2-oxoadipate <=> Pyruvate + Oxaloacetate. 4-Carboxy-4-hydroxy-2-oxoadipate <=> Oxaloacetate + Pyruvate (R00350, EC 4.1.3.17). Catalysed by 4-hydroxy-4-methyl-2-oxoglutarate aldolase: BHK69_06930, BHK69_07015, BHK69_16820.
O-Phospho-L-serine <=> L-Serine. O-Phospho-L-serine + H2O <=> L-Serine + Orthophosphate (R00582, EC 3.1.3.3). Catalysed by phosphoserine phosphatase: BHK69_24870.
Ethanol <=> Acetaldehyde. Ethanol + NAD+ <=> Acetaldehyde + NADH + H+ (R00754, EC 1.1.1.1). Catalysed by S-(hydroxymethyl)glutathione dehydrogenase / alcohol dehydrogenase: BHK69_27830.
D-Fructose 1-phosphate <=> Glycerone phosphate. D-Fructose 1-phosphate <=> Glycerone phosphate + D-Glyceraldehyde (R02568, EC 4.1.2.13). Catalysed by fructose-bisphosphate aldolase, class II: BHK69_28080, BHK69_29550.
alpha-D-Glucose <=> beta-D-Glucose (R01602, EC 5.1.3.3). Catalysed by aldose 1-epimerase: BHK69_05920, BHK69_13215, BHK69_13580.
D-Glucono-1,5-lactone <=> D-Gluconic acid. D-Glucono-1,5-lactone + H2O <=> D-Gluconic acid (R01519, EC 3.1.1.17). Catalysed by gluconolactonase: BHK69_03455, BHK69_13705, BHK69_27350.
beta-D-Glucose <=> beta-D-Glucose 6-phosphate. ATP + beta-D-Glucose <=> ADP + beta-D-Glucose 6-phosphate (R01600, EC 2.7.1.2). Catalysed by glucokinase: BHK69_27070.
alpha-D-Glucose <=> alpha-D-Glucose 6-phosphate. ATP + alpha-D-Glucose <=> ADP + alpha-D-Glucose 6-phosphate (R01786, EC 2.7.1.2). Catalysed by glucokinase: BHK69_27070.
D-Glucose 1-phosphate <=> alpha-D-Glucose 6-phosphate (R00959, EC 5.4.2.2). Catalysed by phosphoglucomutase: BHK69_27575; phosphomannomutase / phosphoglucomutase: BHK69_05960.
myo-Inositol <=> 2,4,6/3,5-Pentahydroxycyclohexanone. myo-Inositol + NAD+ <=> 2,4,6/3,5-Pentahydroxycyclohexanone + NADH + H+ (R01183, EC 1.1.1.18). Catalysed by myo-inositol 2-dehydrogenase / D-chiro-inositol 1-dehydrogenase: BHK69_06180, BHK69_09755, BHK69_29500.
2,4,6/3,5-Pentahydroxycyclohexanone <=> 3D-3,5/4-Trihydroxycyclohexane-1,2-dione. 2,4,6/3,5-Pentahydroxycyclohexanone <=> 3D-3,5/4-Trihydroxycyclohexane-1,2-dione + H2O (R02782, EC 4.2.1.44). Catalysed by inosose dehydratase: BHK69_09730.
3D-3,5/4-Trihydroxycyclohexane-1,2-dione <=> 5-Deoxy-D-glucuronate. 3D-3,5/4-Trihydroxycyclohexane-1,2-dione + H2O <=> 5-Deoxy-D-glucuronate (R08603, EC 3.7.1.22). Catalysed by 3D-(3,5/4)-trihydroxycyclohexane-1,2-dione acylhydrolase (decyclizing): BHK69_09735.
5-Deoxy-D-glucuronate <=> 2-Deoxy-5-keto-D-gluconic acid (R08503, EC 5.3.1.30). Catalysed by 5-deoxy-glucuronate isomerase: BHK69_09725.
2-Deoxy-5-keto-D-gluconic acid <=> 2-Deoxy-5-keto-D-gluconic acid 6-phosphate. 2-Deoxy-5-keto-D-gluconic acid + ATP <=> 2-Deoxy-5-keto-D-gluconic acid 6-phosphate + ADP (R05661, EC 2.7.1.92). Catalysed by 5-dehydro-2-deoxygluconokinase: BHK69_09740.
D-Glucuronate <=> D-Fructuronate (R01482, EC 5.3.1.12). Catalysed by glucuronate isomerase: BHK69_28925.
Pyridoxine <=> Pyridoxal. Pyridoxine + NADP+ <=> Pyridoxal + NADPH + H+ (R01708, EC 1.1.1.65). Catalysed by pyridoxine 4-dehydrogenase: BHK69_22285.
Pyridoxamine <=> Pyridoxal. Pyridoxamine + H2O + Oxygen <=> Pyridoxal + Ammonia + Hydrogen peroxide (R01710, EC 1.4.3.5). Catalysed by pyridoxamine 5'-phosphate oxidase: BHK69_27690.
Pyridoxine <=> Pyridoxal. Pyridoxine + Oxygen <=> Pyridoxal + Hydrogen peroxide (R01711, EC 1.4.3.5). Catalysed by pyridoxamine 5'-phosphate oxidase: BHK69_27690.
L-Homoserine <=> O-Phospho-L-homoserine. ATP + L-Homoserine <=> ADP + O-Phospho-L-homoserine (R01771, EC 2.7.1.39). Catalysed by homoserine kinase type II: BHK69_10945.
O-Phospho-L-homoserine <=> L-Threonine. O-Phospho-L-homoserine + H2O <=> L-Threonine + Orthophosphate (R01466, EC 4.2.3.1). Catalysed by threonine synthase: BHK69_02915, BHK69_11010, BHK69_31130.
L-Threonine <=> Glycine. L-Threonine <=> Glycine + Acetaldehyde (R00751, EC 4.1.2.48). Catalysed by threonine aldolase: BHK69_00950.
L-Homoserine <=> L-Aspartate 4-semialdehyde. L-Homoserine + NAD+ <=> L-Aspartate 4-semialdehyde + NADH + H+ (R01773, EC 1.1.1.3). Catalysed by homoserine dehydrogenase: BHK69_17290.
L-Homoserine <=> L-Aspartate 4-semialdehyde. L-Homoserine + NADP+ <=> L-Aspartate 4-semialdehyde + NADPH + H+ (R01775, EC 1.1.1.3). Catalysed by homoserine dehydrogenase: BHK69_17290.
L-Homoserine <=> O-Succinyl-L-homoserine. Succinyl-CoA + L-Homoserine <=> CoA + O-Succinyl-L-homoserine (R01777, EC 2.3.1.46). Catalysed by homoserine O-acetyltransferase/O-succinyltransferase: BHK69_09155, BHK69_10205, BHK69_21940.
3-Hydroxy-9,10-secoandrosta-1,3,5(10)-triene-9,17-dione <=> 3,4-Dihydroxy-9,10-secoandrosta-1,3,5(10)-triene-9,17-dione. 3-Hydroxy-9,10-secoandrosta-1,3,5(10)-triene-9,17-dione + Reduced FMN + Oxygen <=> 3,4-Dihydroxy-9,10-secoandrosta-1,3,5(10)-triene-9,17-dione + FMN + H2O (R09819, EC 1.14.14.12). Catalysed by 3-hydroxy-9,10-secoandrosta-1,3,5(10)-triene-9,17-dione monooxygenase: BHK69_00515.
2-Dehydro-3-deoxy-L-rhamnonate <=> 2,4-Diketo-3-deoxy-L-fuconate. 2-Dehydro-3-deoxy-L-rhamnonate + NAD+ <=> 2,4-Diketo-3-deoxy-L-fuconate + NADH + H+ (R11339, EC 1.1.1.401). Catalysed by 2-dehydro-3-deoxy-L-rhamnonate dehydrogenase (NAD+): BHK69_05300, BHK69_29605.
2,4-Diketo-3-deoxy-L-fuconate <=> (S)-Lactate. 2,4-Diketo-3-deoxy-L-fuconate + H2O <=> (S)-Lactate + Pyruvate (R10691, EC 3.7.1.26). Catalysed by 2,4-didehydro-3-deoxy-L-rhamnonate hydrolase: BHK69_17230.
D-Mannonate <=> D-Fructuronate. D-Mannonate + NAD+ <=> D-Fructuronate + NADH + H+ (R02454, EC 1.1.1.57). Catalysed by fructuronate reductase: BHK69_28960.
(4R,7R)-4-Isopropenyl-7-methyl-2-oxo-oxepanone <=> (3R)-6-Hydroxy-3-isopropenyl-heptanoate. (4R,7R)-4-Isopropenyl-7-methyl-2-oxo-oxepanone + H2O <=> (3R)-6-Hydroxy-3-isopropenyl-heptanoate (R06390, EC 3.1.1.83). Catalysed by epsilon-lactone hydrolase: BHK69_04415.
epsilon-Caprolactone <=> 6-Hydroxyhexanoic acid. epsilon-Caprolactone + H2O <=> 6-Hydroxyhexanoic acid (R03751, EC 3.1.1.17, 3.1.1.83). Catalysed by gluconolactonase: BHK69_03455, BHK69_13705, BHK69_27350; epsilon-lactone hydrolase: BHK69_04415.
N-Succinyl-LL-2,6-diaminoheptanedioate <=> LL-2,6-Diaminoheptanedioate. N-Succinyl-LL-2,6-diaminoheptanedioate + H2O <=> Succinate + LL-2,6-Diaminoheptanedioate (R02734, EC 3.5.1.18). Catalysed by succinyl-diaminopimelate desuccinylase: BHK69_09535, BHK69_27565.
LL-2,6-Diaminoheptanedioate <=> meso-2,6-Diaminoheptanedioate (R02735, EC 5.1.1.7). Catalysed by diaminopimelate epimerase: BHK69_26460.
meso-2,6-Diaminoheptanedioate <=> L-Lysine. meso-2,6-Diaminoheptanedioate <=> L-Lysine + CO2 (R00451, EC 4.1.1.20). Catalysed by diaminopimelate decarboxylase: BHK69_00855.
Vanillate <=> 3,4-Dihydroxybenzoate. Vanillate + Tetrahydrofolate <=> 3,4-Dihydroxybenzoate + 5-Methyltetrahydrofolate (R10136, EC 2.1.1.341). Catalysed by vanillate/3-O-methylgallate O-demethylase: BHK69_29845.
L-Fuculose 1-phosphate <=> (S)-Lactaldehyde + Glycerone phosphate. L-Fuculose 1-phosphate <=> Glycerone phosphate + (S)-Lactaldehyde (R02262, EC 4.1.2.17). Catalysed by L-fuculose-phosphate aldolase: BHK69_01930, BHK69_26925.
2-Carboxy-2,5-dihydro-5-oxofuran-2-acetate <=> 3-Carboxy-cis,cis-muconate (R03307, EC 5.5.1.2). Catalysed by 3-carboxy-cis,cis-muconate cycloisomerase: BHK69_22555, BHK69_23905.
2-Carboxy-2,5-dihydro-5-oxofuran-2-acetate <=> 2-Oxo-2,3-dihydrofuran-5-acetate. 2-Carboxy-2,5-dihydro-5-oxofuran-2-acetate <=> 2-Oxo-2,3-dihydrofuran-5-acetate + CO2 (R03470, EC 4.1.1.44). Catalysed by 4-carboxymuconolactone decarboxylase: BHK69_15020, BHK69_22880, BHK69_23925.
D-Allose 6-phosphate <=> D-Allulose 6-phosphate (R09030, EC 5.3.1.6). Catalysed by ribose 5-phosphate isomerase B: BHK69_15345.
(2E)-5-Methylhexa-2,4-dienoyl-CoA <=> 3-Hydroxy-5-methylhex-4-enoyl-CoA. (2E)-5-Methylhexa-2,4-dienoyl-CoA + H2O <=> 3-Hydroxy-5-methylhex-4-enoyl-CoA (R08093, EC 4.2.1.17). Catalysed by enoyl-CoA hydratase: BHK69_05120; 3-hydroxyacyl-CoA dehydrogenase / enoyl-CoA hydratase / 3-hydroxybutyryl-CoA epimerase: BHK69_10670.
3-Hydroxy-5-methylhex-4-enoyl-CoA <=> 5-Methyl-3-oxo-4-hexenoyl-CoA. 3-Hydroxy-5-methylhex-4-enoyl-CoA + NAD+ <=> 5-Methyl-3-oxo-4-hexenoyl-CoA + NADH + H+ (R08094, EC 1.1.1.35). Catalysed by 3-hydroxyacyl-CoA dehydrogenase / enoyl-CoA hydratase / 3-hydroxybutyryl-CoA epimerase: BHK69_10670.
2-Chloromaleylacetate <=> 2-Maleylacetate. 2-Chloromaleylacetate + NADH <=> 2-Maleylacetate + NAD+ + Cl- (R05355, EC 1.3.1.32). Catalysed by maleylacetate reductase: BHK69_29705.
O-Phospho-L-serine <=> 3-Phosphonooxypyruvate. O-Phospho-L-serine + 2-Oxoglutarate <=> 3-Phosphonooxypyruvate + L-Glutamate (R04173, EC 2.6.1.52). Catalysed by phosphoserine aminotransferase: BHK69_00660.
2,3,4,5-Tetrahydrodipicolinate <=> (2S,4S)-4-Hydroxy-2,3,4,5-tetrahydrodipicolinate. 2,3,4,5-Tetrahydrodipicolinate + NAD+ + H2O <=> (2S,4S)-4-Hydroxy-2,3,4,5-tetrahydrodipicolinate + NADH + H+ (R04198, EC 1.17.1.8). Catalysed by 4-hydroxy-tetrahydrodipicolinate reductase: BHK69_09460, BHK69_26585.
2,3,4,5-Tetrahydrodipicolinate <=> (2S,4S)-4-Hydroxy-2,3,4,5-tetrahydrodipicolinate. 2,3,4,5-Tetrahydrodipicolinate + NADP+ + H2O <=> (2S,4S)-4-Hydroxy-2,3,4,5-tetrahydrodipicolinate + NADPH + H+ (R04199, EC 1.17.1.8). Catalysed by 4-hydroxy-tetrahydrodipicolinate reductase: BHK69_09460, BHK69_26585.
3-Chloro-cis,cis-muconate <=> Protoanemonin. 3-Chloro-cis,cis-muconate <=> Protoanemonin + Hydrochloric acid + CO2 (R05390, EC 5.5.1.1). Catalysed by muconate cycloisomerase: BHK69_07085.
Protoanemonin <=> cis-Acetylacrylate. Protoanemonin + H2O <=> cis-Acetylacrylate (R05510, EC 3.1.1.45). Catalysed by carboxymethylenebutenolidase: BHK69_17380, BHK69_22080.
2-Pyrone-4,6-dicarboxylate <=> (1E)-4-Oxobut-1-ene-1,2,4-tricarboxylate. 2-Pyrone-4,6-dicarboxylate + H2O <=> (1E)-4-Oxobut-1-ene-1,2,4-tricarboxylate (R04277, EC 3.1.1.57). Catalysed by 2-pyrone-4,6-dicarboxylate lactonase: BHK69_03810.
2-Bromomaleylacetate <=> 2-Maleylacetate. 2-Bromomaleylacetate + NADH + H+ <=> 2-Maleylacetate + NAD+ + Bromide (R07781, EC 1.3.1.32). Catalysed by maleylacetate reductase: BHK69_29705.
2,3,4,5-Tetrahydrodipicolinate <=> N-Succinyl-2-L-amino-6-oxoheptanedioate. Succinyl-CoA + 2,3,4,5-Tetrahydrodipicolinate + H2O <=> CoA + N-Succinyl-2-L-amino-6-oxoheptanedioate (R04365, EC 2.3.1.117). Catalysed by 2,3,4,5-tetrahydropyridine-2,6-dicarboxylate N-succinyltransferase: BHK69_09130.
N-Succinyl-LL-2,6-diaminoheptanedioate <=> N-Succinyl-2-L-amino-6-oxoheptanedioate. N-Succinyl-LL-2,6-diaminoheptanedioate + 2-Oxoglutarate <=> N-Succinyl-2-L-amino-6-oxoheptanedioate + L-Glutamate (R04475, EC 2.6.1.17). Catalysed by acetylornithine/N-succinyldiaminopimelate aminotransferase: BHK69_05420; N-succinyldiaminopimelate aminotransferase: BHK69_04925.
cis-4-Carboxymethylenebut-2-en-4-olide <=> 2-Maleylacetate. cis-4-Carboxymethylenebut-2-en-4-olide + H2O <=> 2-Maleylacetate (R03893, EC 3.1.1.45). Catalysed by carboxymethylenebutenolidase: BHK69_17380, BHK69_22080.
3-Sulfocatechol <=> 2-Hydroxymuconate. 3-Sulfocatechol + Oxygen + H2O <=> 2-Hydroxymuconate + Sulfite (R07795, EC 1.13.11.2). Catalysed by catechol 2,3-dioxygenase: BHK69_05195.
Chloroacetaldehyde <=> Chloroacetic acid. Chloroacetaldehyde + NAD+ + H2O <=> Chloroacetic acid + NADH + H+ (R05286, EC 1.2.1.3). Catalysed by aldehyde dehydrogenase (NAD+): BHK69_06785, BHK69_16435, BHK69_17520, BHK69_22725.
Chloroacetic acid <=> Glycolate. Chloroacetic acid + H2O <=> Glycolate + Hydrochloric acid (R05287, EC 3.8.1.2, 3.8.1.3). Catalysed by 2-haloacid dehalogenase: BHK69_06790, BHK69_08660, BHK69_09375, BHK69_10795, BHK69_14115, BHK69_24815; haloacetate dehalogenase: BHK69_10800, BHK69_11525, BHK69_15055.
4-Methylmuconolactone <=> 3-Methyl-cis,cis-hexadienedioate (R05300, EC 5.5.1.1). Catalysed by muconate cycloisomerase: BHK69_07085.
trans-3-Chloro-2-propene-1-ol <=> trans-3-Chloroallyl aldehyde. trans-3-Chloro-2-propene-1-ol + NAD+ <=> trans-3-Chloroallyl aldehyde + NADH + H+ (R05233, EC 1.1.1.1). Catalysed by S-(hydroxymethyl)glutathione dehydrogenase / alcohol dehydrogenase: BHK69_27830.
trans-3-Chloroallyl aldehyde <=> trans-3-Chloroacrylic acid. trans-3-Chloroallyl aldehyde + H2O <=> trans-3-Chloroacrylic acid + 2 H+ (R05237, EC 1.2.1.3). Catalysed by aldehyde dehydrogenase (NAD+): BHK69_06785, BHK69_16435, BHK69_17520, BHK69_22725.
cis-3-Chloro-2-propene-1-ol <=> cis-3-Chloroallyl aldehyde. cis-3-Chloro-2-propene-1-ol + NAD+ <=> cis-3-Chloroallyl aldehyde + NADH + H+ (R05234, EC 1.1.1.1). Catalysed by S-(hydroxymethyl)glutathione dehydrogenase / alcohol dehydrogenase: BHK69_27830.
cis-3-Chloroallyl aldehyde <=> cis-3-Chloroacrylic acid. cis-3-Chloroallyl aldehyde + H2O <=> cis-3-Chloroacrylic acid + 2 H+ (R05238, EC 1.2.1.3). Catalysed by aldehyde dehydrogenase (NAD+): BHK69_06785, BHK69_16435, BHK69_17520, BHK69_22725.
4-Hydroxyphthalate <=> 3-Hydroxybenzoate. 4-Hydroxyphthalate <=> 3-Hydroxybenzoate + CO2 (R05375, EC 4.1.1.55). Catalysed by 4,5-dihydroxyphthalate decarboxylase: BHK69_01795.
3-Vinylcatechol <=> 2-Hydroxy-6-oxoocta-2,4,7-trienoate. 3-Vinylcatechol + Oxygen <=> 2-Hydroxy-6-oxoocta-2,4,7-trienoate (R05404, EC 1.13.11.2). Catalysed by catechol 2,3-dioxygenase: BHK69_05195.
3-(3-Hydroxyphenyl)propanoic acid <=> 3-(2,3-Dihydroxyphenyl)propanoate. 3-(3-Hydroxyphenyl)propanoic acid + Oxygen + NADH + H+ <=> 3-(2,3-Dihydroxyphenyl)propanoate + H2O + NAD+ (R06786, EC 1.14.13.127). Catalysed by 3-(3-hydroxy-phenyl)propionate hydroxylase: BHK69_29735.
4-Chlorocatechol <=> 3-Chloro-cis,cis-muconate. 4-Chlorocatechol + Oxygen <=> 3-Chloro-cis,cis-muconate (R04258, EC 1.13.11.1). Catalysed by catechol 1,2-dioxygenase: BHK69_05675, BHK69_29785.
4-Chlorocatechol <=> 5-Chloro-2-hydroxymuconic semialdehyde. 4-Chlorocatechol + Oxygen <=> 5-Chloro-2-hydroxymuconic semialdehyde (R05406, EC 1.13.11.2). Catalysed by catechol 2,3-dioxygenase: BHK69_05195.
Lactoyl-CoA <=> (S)-Lactate. Lactoyl-CoA + Acetate <=> (S)-Lactate + Acetyl-CoA (R05508, EC 2.8.3.1). Catalysed by propionate CoA-transferase: BHK69_13640, BHK69_21300, BHK69_28625, BHK69_30430.
cis-2-Chloro-4-carboxymethylenebut-2-en-1,4-olide <=> 2-Chloromaleylacetate. cis-2-Chloro-4-carboxymethylenebut-2-en-1,4-olide + H2O <=> 2-Chloromaleylacetate (R05511, EC 3.1.1.45). Catalysed by carboxymethylenebutenolidase: BHK69_17380, BHK69_22080.
trans-4-Carboxymethylenebut-2-en-4-olide <=> 2-Maleylacetate. trans-4-Carboxymethylenebut-2-en-4-olide + H2O <=> 2-Maleylacetate (R06838, EC 3.1.1.45). Catalysed by carboxymethylenebutenolidase: BHK69_17380, BHK69_22080.
1-Carboxybiuret <=> Urea-1,3-dicarboxylate. 1-Carboxybiuret + H2O <=> Urea-1,3-dicarboxylate + Ammonia (R12333, EC 3.5.1.131). Catalysed by 1-carboxybiuret hydrolase: BHK69_25585.
Urea-1-carboxylate <=> CO2. Urea-1-carboxylate + H2O <=> 2 CO2 + 2 Ammonia (R00005, EC 3.5.1.54). Catalysed by allophanate hydrolase: BHK69_25605.
Biuret <=> Urea-1-carboxylate. Biuret + H2O <=> Urea-1-carboxylate + Ammonia (R05563, EC 3.5.1.84). Catalysed by biuret amidohydrolase: BHK69_25600.
D-Mannonate <=> 2-Dehydro-3-deoxy-D-gluconate. D-Mannonate <=> 2-Dehydro-3-deoxy-D-gluconate + H2O (R05606, EC 4.2.1.8). Catalysed by mannonate dehydratase: BHK69_00355.
N-Cyclohexylformamide <=> Cyclohexyl isocyanide. N-Cyclohexylformamide <=> Cyclohexyl isocyanide + H2O (R05771, EC 4.2.1.103). Catalysed by cyclohexyl-isocyanide hydratase: BHK69_11790.
(4S,7R)-4-Isopropenyl-7-methyl-2-oxo-oxepanone <=> (3S)-6-Hydroxy-3-isopropenyl-heptanoate. (4S,7R)-4-Isopropenyl-7-methyl-2-oxo-oxepanone + H2O <=> (3S)-6-Hydroxy-3-isopropenyl-heptanoate (R06392, EC 3.1.1.83). Catalysed by epsilon-lactone hydrolase: BHK69_04415.
2,5-Dichloro-carboxymethylenebut-2-en-4-olide <=> 2,5-Dichloro-4-oxohex-2-enedioate. 2,5-Dichloro-carboxymethylenebut-2-en-4-olide + H2O <=> 2,5-Dichloro-4-oxohex-2-enedioate (R06835, EC 3.1.1.45). Catalysed by carboxymethylenebutenolidase: BHK69_17380, BHK69_22080.
2,5-Dichloro-4-oxohex-2-enedioate <=> 2-Chloro-3-oxoadipate. 2,5-Dichloro-4-oxohex-2-enedioate + 2 NADH + 2 H+ <=> 2-Chloro-3-oxoadipate + Hydrochloric acid + 2 NAD+ (R06848, EC 1.3.1.32). Catalysed by maleylacetate reductase: BHK69_29705.
4-Hydroxyphenacyl alcohol <=> 4-Hydroxybenzoate. 4-Hydroxyphenacyl alcohol + Oxygen <=> 4-Hydroxybenzoate + Formate (R01305, EC 1.13.11.41). Catalysed by 2,4'-dihydroxyacetophenone dioxygenase: BHK69_24405.
1-Hydroxymethylnaphthalene <=> 1-Naphthaldehyde. 1-Hydroxymethylnaphthalene + NAD+ <=> 1-Naphthaldehyde + NADH + H+ (R06917, EC 1.1.1.1). Catalysed by S-(hydroxymethyl)glutathione dehydrogenase / alcohol dehydrogenase: BHK69_27830.
(2-Naphthyl)methanol <=> 2-Naphthaldehyde. (2-Naphthyl)methanol + NAD+ <=> 2-Naphthaldehyde + NADH + H+ (R06927, EC 1.1.1.1). Catalysed by S-(hydroxymethyl)glutathione dehydrogenase / alcohol dehydrogenase: BHK69_27830.
Phenylacetonitrile <=> 2-Phenylacetamide. Phenylacetonitrile + H2O <=> 2-Phenylacetamide (R07854, EC 4.2.1.84). Catalysed by nitrile hydratase subunit alpha: BHK69_01490; nitrile hydratase subunit beta: BHK69_01495.
2-Phenylacetamide <=> Phenylacetic acid. 2-Phenylacetamide + H2O <=> Phenylacetic acid + Ammonia (R02540, EC 3.5.1.4). Catalysed by amidase: BHK69_01485, BHK69_12170, BHK69_12725, BHK69_15240, BHK69_17715, BHK69_27600.
Bromoxynil <=> 3,5-Dibromo-4-hydroxybenzamide. Bromoxynil + H2O <=> 3,5-Dibromo-4-hydroxybenzamide (R07780, EC 4.2.1.84). Catalysed by nitrile hydratase subunit alpha: BHK69_01490; nitrile hydratase subunit beta: BHK69_01495.
Benzonitrile <=> Benzamide. Benzonitrile + H2O <=> Benzamide (R05596, EC 4.2.1.84). Catalysed by nitrile hydratase subunit alpha: BHK69_01490; nitrile hydratase subunit beta: BHK69_01495.
Benzamide <=> Benzoate. Benzamide + H2O <=> Benzoate + Ammonia (R05590, EC 3.5.1.4). Catalysed by amidase: BHK69_01485, BHK69_12170, BHK69_12725, BHK69_15240, BHK69_17715, BHK69_27600.
Trinitrotoluene <=> 4-Hydroxylamino-2,6-dinitrotoluene. Trinitrotoluene + 2 NADPH + 2 H+ <=> 4-Hydroxylamino-2,6-dinitrotoluene + 2 NADP+ + H2O (R08014, EC 1.-.-.-). Catalysed by N-ethylmaleimide reductase: BHK69_13500, BHK69_21230, BHK69_28660.
Trinitrotoluene <=> 4-Hydroxylamino-2,6-dinitrotoluene. Trinitrotoluene + 2 NADH + 2 H+ <=> 4-Hydroxylamino-2,6-dinitrotoluene + 2 NAD+ + H2O (R08017, EC 1.-.-.-). Catalysed by N-ethylmaleimide reductase: BHK69_13500, BHK69_21230, BHK69_28660.
Trinitrotoluene <=> 2-Hydroxylamino-4,6-dinitrotoluene. Trinitrotoluene + 2 NADH + 2 H+ <=> 2-Hydroxylamino-4,6-dinitrotoluene + 2 NAD+ + H2O (R08042, EC 1.-.-.-). Catalysed by N-ethylmaleimide reductase: BHK69_13500, BHK69_21230, BHK69_28660.
Links (R)-(+)-Citronellal and Citronellate. (R)-(+)-Citronellal + NAD+ + H2O <=> Citronellate + NADH + H+ (R08087, EC 1.2.1.-). Catalysed by citronellol/citronellal dehydrogenase: BHK69_11820.
Links (S)-(-)-Citronellal and Citronellate. (S)-(-)-Citronellal + NAD+ + H2O <=> Citronellate + NADH + H+ (R08096, EC 1.2.1.-). Catalysed by citronellol/citronellal dehydrogenase: BHK69_11820.
3-Fluorocatechol <=> 2-Fluoro-cis,cis-muconate. 3-Fluorocatechol + Oxygen <=> 2-Fluoro-cis,cis-muconate (R08114, EC 1.13.11.1). Catalysed by catechol 1,2-dioxygenase: BHK69_05675, BHK69_29785.
5-Fluoromuconolactone <=> 2-Maleylacetate. 5-Fluoromuconolactone + H2O <=> 2-Maleylacetate + Hydrofluoric acid (R08120, EC 3.1.1.45). Catalysed by carboxymethylenebutenolidase: BHK69_17380, BHK69_22080.
4-Fluorocatechol <=> 3-Fluoro-cis,cis-muconate. 4-Fluorocatechol + Oxygen <=> 3-Fluoro-cis,cis-muconate (R08115, EC 1.13.11.1). Catalysed by catechol 1,2-dioxygenase: BHK69_05675, BHK69_29785.
3-Fluoro-cis,cis-muconate <=> 4-Fluoromuconolactone (R08116, EC 5.5.1.1). Catalysed by muconate cycloisomerase: BHK69_07085.
4-Fluoromuconolactone <=> 2-Maleylacetate. 4-Fluoromuconolactone + H2O <=> 2-Maleylacetate + Hydrofluoric acid (R08121, EC 3.1.1.45). Catalysed by carboxymethylenebutenolidase: BHK69_17380, BHK69_22080.
L-Fucose <=> L-Fucono-1,5-lactone. L-Fucose + NAD+ <=> L-Fucono-1,5-lactone + NADH + H+ (R08926, EC 1.1.1.122). Catalysed by D-threo-aldose 1-dehydrogenase: BHK69_00615.
L-Fucono-1,5-lactone <=> L-Fuconate. L-Fucono-1,5-lactone + H2O <=> L-Fuconate (R10689, EC 3.1.1.120). Catalysed by L-fucono-1,5-lactonase: BHK69_00620.
2-Dehydro-3-deoxy-L-fuconate <=> 2,4-Diketo-3-deoxy-L-fuconate. 2-Dehydro-3-deoxy-L-fuconate + NAD+ <=> 2,4-Diketo-3-deoxy-L-fuconate + NADH + H+ (R10690, EC 1.1.1.434). Catalysed by 2-dehydro-3-deoxy-L-fuconate 4-dehydrogenase: BHK69_02770.
Tetrachlorocatechol <=> Tetrachloro-cis,cis-muconate. Tetrachlorocatechol + Oxygen <=> Tetrachloro-cis,cis-muconate (R09134, EC 1.13.11.1). Catalysed by catechol 1,2-dioxygenase: BHK69_05675, BHK69_29785.
2,3,5-Trichlorodienelactone <=> 2,3,5-Trichloromaleylacetate. 2,3,5-Trichlorodienelactone + H2O <=> 2,3,5-Trichloromaleylacetate (R09136, EC 3.1.1.45). Catalysed by carboxymethylenebutenolidase: BHK69_17380, BHK69_22080.
2,3,5-Trichloromaleylacetate <=> 2,4-Dichloro-3-oxoadipate. 2,3,5-Trichloromaleylacetate + 2 NADH + 2 H+ <=> 2,4-Dichloro-3-oxoadipate + 2 NAD+ + Hydrochloric acid (R09137, EC 1.3.1.32). Catalysed by maleylacetate reductase: BHK69_29705.
2,3,5-Trichloromaleylacetate <=> 2,4-Dichloro-3-oxoadipate. 2,3,5-Trichloromaleylacetate + 2 NADPH + 2 H+ <=> 2,4-Dichloro-3-oxoadipate + 2 NADP+ + Hydrochloric acid (R09138, EC 1.3.1.32). Catalysed by maleylacetate reductase: BHK69_29705.
3-Chloro-2-methyldienelactone <=> 3-Chloro-2-methylmaleylacetate. 3-Chloro-2-methyldienelactone + H2O <=> 3-Chloro-2-methylmaleylacetate (R09220, EC 3.1.1.45). Catalysed by carboxymethylenebutenolidase: BHK69_17380, BHK69_22080.
2-Chloro-5-methyl-cis-dienelactone <=> 2-Chloro-5-methylmaleylacetate. 2-Chloro-5-methyl-cis-dienelactone + H2O <=> 2-Chloro-5-methylmaleylacetate (R09222, EC 3.1.1.45). Catalysed by carboxymethylenebutenolidase: BHK69_17380, BHK69_22080.
2-Chloro-5-methylmaleylacetate <=> 5-Methylmaleylacetate. 2-Chloro-5-methylmaleylacetate + NADH + H+ <=> 5-Methylmaleylacetate + NAD+ + Hydrochloric acid (R09223, EC 1.3.1.32). Catalysed by maleylacetate reductase: BHK69_29705.
5-Methylmaleylacetate <=> 2-Methyl-3-oxoadipate. 5-Methylmaleylacetate + NADH + H+ <=> 2-Methyl-3-oxoadipate + NAD+ (R09224, EC 1.3.1.32). Catalysed by maleylacetate reductase: BHK69_29705.
3-O-Methylgallate <=> Gallate. 3-O-Methylgallate + Tetrahydrofolate <=> Gallate + 5-Methyltetrahydrofolate (R09271, EC 2.1.1.341). Catalysed by vanillate/3-O-methylgallate O-demethylase: BHK69_29845.
1D-chiro-Inositol <=> 1-Keto-D-chiro-inositol. 1D-chiro-Inositol + NAD+ <=> 1-Keto-D-chiro-inositol + NADH + H+ (R09951, EC 1.1.1.369). Catalysed by myo-inositol 2-dehydrogenase / D-chiro-inositol 1-dehydrogenase: BHK69_06180, BHK69_09755, BHK69_29500.
Links beta-Citronellol and (R)-(+)-Citronellal. beta-Citronellol + NAD+ <=> (R)-(+)-Citronellal + NADH + H+ (R10125, EC 1.1.1.-). Catalysed by citronellol/citronellal dehydrogenase: BHK69_11820.
Links (-)-Citronellol and (S)-(-)-Citronellal. (-)-Citronellol + NAD+ <=> (S)-(-)-Citronellal + NADH + H+ (R10126, EC 1.1.1.-). Catalysed by citronellol/citronellal dehydrogenase: BHK69_11820.
Methanesulfonic acid <=> Sulfite. Methanesulfonic acid + Reduced FMN + Oxygen <=> FMN + Sulfite + H2O + Formaldehyde (R10206, EC 1.14.14.34, 1.14.14.5). Catalysed by alkanesulfonate monooxygenase: BHK69_00200.
2-Furoate <=> 2-Furoyl-CoA. ATP + 2-Furoate + CoA <=> AMP + Diphosphate + 2-Furoyl-CoA (R02986, EC 6.2.1.31). Catalysed by 2-furoate---CoA ligase: BHK69_28565.
2-Furoyl-CoA <=> S-(5-Hydroxy-2-furoyl)-CoA. 2-Furoyl-CoA + Acceptor + H2O <=> S-(5-Hydroxy-2-furoyl)-CoA + Reduced acceptor (R02987, EC 1.3.99.8). Catalysed by 2-furoyl-CoA dehydrogenase large subunit: BHK69_28550; 2-furoyl-CoA dehydrogenase FAD binding subunit: BHK69_28555; 2-furoyl-CoA dehydrogenase 2Fe-2S iron sulfur subunit: BHK69_28560.
2-Oxoglutaryl-CoA <=> 2-Oxoglutarate. 2-Oxoglutaryl-CoA + H2O <=> 2-Oxoglutarate + CoA (R10210). Catalysed by 2-oxoglutaroyl-CoA hydrolase: BHK69_28570.
Oxamate <=> Ammonia + Oxalate. Oxamate + H2O <=> Oxalate + Ammonia (R11617, EC 3.5.1.126). Catalysed by oxamate amidohydrolase: BHK69_01480.

## Other genes on the map
BHK69_28930: 5-dehydro-4-deoxy-D-glucuronate isomerase [K01815; EC 5.3.1.17]
BHK69_00625: fucose-binding protein [K02431; EC 5.1.3.29]
BHK69_12405: 2Fe-2S ferredoxin [K04755]
BHK69_19925: ferredoxin [K04755]
BHK69_21665: ferredoxin [K04755]
BHK69_28940: cupin [K26933; EC 4.2.99.25]

## Modules complete in this genome
Pentose phosphate pathway (Pentose phosphate cycle) (M00004)
Pentose phosphate pathway, oxidative phase, glucose-6P => ribulose-5P (M00006)
Pentose phosphate pathway, non-oxidative phase, fructose-6P => ribose-5P (M00007)
Assimilatory sulfate reduction, sulfate => H2S (M00176)
Assimilatory nitrate reduction, nitrate => ammonia (M00531)
CAM (Crassulacean acid metabolism), dark (M00168)
Phthalate degradation, phthalate => protocatechuate (M00623)
CAM (Crassulacean acid metabolism), light (M00169)
Ectoine degradation, ectoine => aspartate (M00919)

## Related pathways
Glycolysis / Gluconeogenesis; Citrate cycle (TCA cycle); Pentose phosphate pathway; Fructose and mannose metabolism; Ascorbate and aldarate metabolism; Purine metabolism; Glycine, serine and threonine metabolism; Lysine biosynthesis; Lysine degradation; Tyrosine metabolism; Phenylalanine metabolism; Chlorocyclohexane and chlorobenzene degradation; Benzoate degradation; Fluorobenzoate degradation; Furfural degradation; Phosphonate and phosphinate metabolism; Inositol phosphate metabolism; Pyruvate metabolism; Dioxin degradation; Xylene degradation; Toluene degradation; Polycyclic aromatic hydrocarbon degradation; Chloroalkane and chloroalkene degradation; Naphthalene degradation; Aminobenzoate degradation; Glyoxylate and dicarboxylate metabolism; Nitrotoluene degradation; Styrene degradation; Methane metabolism; Carbon fixation by Calvin cycle; Other carbon fixation pathways; Vitamin B6 metabolism; Nicotinate and nicotinamide metabolism; Atrazine degradation; Limonene degradation; Pinene, camphor and geraniol degradation; Nitrogen metabolism; Sulfur metabolism; Caprolactam degradation
